AGORA2 Streptococcus mutans 4SM1: Plant polysaccharide degradation
Organism: Streptococcus mutans 4SM1
11 reactions and 5 genes.

- Apigenin 7-O-beta-D-glucoside + UDP-apiose <-> Apigenin 7-O-[beta-D-apiosyl-(1->2)-beta-D-glucoside] + H+ + UDP in the cytosol. UDP-apiose:apigenin 7-O-beta-D-glucoside 2-O-beta-D-apiofuranosyltransferase, encoded by SMU22_RS06585.
- Digalacturonate + H2O <-> 2 D-Galacturonate in the cytosol. Digalacturonate hydrolase, encoded by SMU22_RS06965.
- 29 H2O + Chicory inulin -> 29 D-Fructose + D-glucose in the cytosol. Inulin degradation by beta-2->1-fructanase, no gene assigned.
- 2 H2O + Kestose (2 fru, 1 glc inulin-type fructo-oligosaccharide) -> 2 D-Fructose + D-glucose in the extracellular space. Beta-2-1 fructan degradation, extracellular (EC 3.2.1.65), no gene assigned.
- 4 H2O + Kestopentaose (4 fru, 1 glc inulin-type fructo-oligosaccharide) -> 4 D-Fructose + D-glucose in the extracellular space. Beta-2-1 fructan degradation, extracellular (EC 3.2.1.65), no gene assigned.
- 3 H2O + Kestotetraose (3 fru, 1 glc inulin-type fructo-oligosaccharide) -> 3 D-Fructose + D-glucose in the extracellular space. Beta-2-1 fructan degradation, extracellular (EC 3.2.1.65), no gene assigned.
- H2O + Stachyose <-> D-Galactose + Raffinose in the cytosol. a-galactosidase (stachyose) (EC 3.2.1.22), encoded by WP_002265092.1 or SMU22_RS06995.
- H2O + Raffinose -> D-Galactose + Sucrose in the cytosol. Raffinose galactohydrolase (EC 3.2.1.22), encoded by WP_002265092.1 or SMU22_RS06995.
- H2O + Sucrose -> D-Fructose + D-glucose in the cytosol. sucrose hydrolyzing enzyme (EC 3.2.1.26), no gene assigned.
- H2O + Raffinose -> D-Fructose + Melibiose in the cytosol. raffinose hydrolyzing enzyme (EC 3.2.1.26), encoded by SMU22_RS03090.
- H2O + Melibiose -> D-Galactose + D-glucose in the cytosol. a-galactosidase (melibiose) (EC 3.2.1.22), encoded by WP_002265092.1 or SMU22_RS06995.